# Pentose phosphate pathway - Rhizobium sp. K102
KEGG pathway rhik00030
Organism: Rhizobium sp. K102 (Prokaryotes > Bacteria > Alphaproteobacteria > Rhizobium)
The steps and any description are KEGG's general ones. This genome's genes are matched to them by orthology.
Only part of this genome's gene assignments is listed here.
Class: Metabolism > Carbohydrate metabolism

Pentose phosphate pathway, oxidative phase, glucose-6P => ribulose-5P (module M00006, complete in this genome)
Step 1: beta-D-Glucose 6-phosphate => D-Glucono-1,5-lactone 6-phosphate. beta-D-Glucose 6-phosphate + NADP+ <=> D-Glucono-1,5-lactone 6-phosphate + NADPH + H+ (R02736, EC 1.1.1.363, 1.1.1.49). Catalysed by glucose-6-phosphate 1-dehydrogenase: zwf (MHI61_17430), zwf (MHI61_20025). Alternatively: beta-D-Glucose 6-phosphate + NAD+ <=> D-Glucono-1,5-lactone 6-phosphate + NADH + H+ (R10907, EC 1.1.1.363). Catalysed by glucose-6-phosphate 1-dehydrogenase: zwf.
Step 2: D-Glucono-1,5-lactone 6-phosphate => 6-Phospho-D-gluconate. D-Glucono-1,5-lactone 6-phosphate + H2O <=> 6-Phospho-D-gluconate (R02035, EC 3.1.1.31). Catalysed by 6-phosphogluconolactonase: pgl (MHI61_20030).
Step 3: 6-Phospho-D-gluconate => D-Ribulose 5-phosphate. 6-Phospho-D-gluconate + NADP+ <=> D-Ribulose 5-phosphate + CO2 + NADPH + H+ (R01528, EC 1.1.1.44). Catalysed by 6-phosphogluconate dehydrogenase: gndA (MHI61_11175), gnd (MHI61_27155). Alternatively: 6-Phospho-D-gluconate + NAD+ <=> D-Ribulose 5-phosphate + CO2 + NADH + H+ (R10221, EC 1.1.1.343). Catalysed by 6-phosphogluconate dehydrogenase: gndA, gnd.

Entner-Doudoroff pathway, glucose-6P => glyceraldehyde-3P + pyruvate (module M00008, complete in this genome)
Step 1: beta-D-Glucose 6-phosphate => D-Glucono-1,5-lactone 6-phosphate. Reaction R02736 (zwf), as in step 1 of module M00006.
Step 2: D-Glucono-1,5-lactone 6-phosphate => 6-Phospho-D-gluconate. Reaction R02035 (pgl), as in step 2 of module M00006.
Step 3: 6-Phospho-D-gluconate => 2-Dehydro-3-deoxy-6-phospho-D-gluconate. 6-Phospho-D-gluconate <=> 2-Dehydro-3-deoxy-6-phospho-D-gluconate + H2O (R02036, EC 4.2.1.12). Catalysed by phosphogluconate dehydratase: edd (MHI61_20035).
Step 4: 2-Dehydro-3-deoxy-6-phospho-D-gluconate <=> D-Glyceraldehyde 3-phosphate + Pyruvate (R05605, EC 4.1.2.14). Catalysed by 2-dehydro-3-deoxyphosphogluconate aldolase / (4S)-4-hydroxy-2-oxoglutarate aldolase: MHI61_26370.

Pentose phosphate pathway (Pentose phosphate cycle) (module M00004, partly present)
Step 1: beta-D-Glucose 6-phosphate => D-Glucono-1,5-lactone 6-phosphate. Reaction R02736 (zwf), as in step 1 of module M00006. Alternatively: Reaction R10907 (zwf), as in step 1 of module M00006.
Step 2: D-Glucono-1,5-lactone 6-phosphate => 6-Phospho-D-gluconate. Reaction R02035 (pgl), as in step 2 of module M00006.
Step 3: 6-Phospho-D-gluconate => D-Ribulose 5-phosphate. Reaction R01528 (gndA, gnd), as in step 3 of module M00006. Alternatively: Reaction R10221 (gndA, gnd), as in step 3 of module M00006.
Step 4: D-Ribulose 5-phosphate <=> D-Xylulose 5-phosphate. Reaction R01529.
Step 5: From the product of step 3: D-Ribulose 5-phosphate <=> D-Ribose 5-phosphate. D-Ribose 5-phosphate <=> D-Ribulose 5-phosphate (R01056, EC 5.3.1.6). Catalysed by ribose 5-phosphate isomerase A: rpiA (MHI61_11655).
Step 6: D-Ribose 5-phosphate + D-Xylulose 5-phosphate <=> Sedoheptulose 7-phosphate + D-Glyceraldehyde 3-phosphate. Reaction R01641.
Step 7: Sedoheptulose 7-phosphate + D-Glyceraldehyde 3-phosphate <=> D-Erythrose 4-phosphate + D-Fructose 6-phosphate (R08575, EC 2.2.1.2). Catalysed by transaldolase: tal (MHI61_26200).
Step 8: D-Erythrose 4-phosphate + D-Xylulose 5-phosphate <=> D-Fructose 6-phosphate + D-Glyceraldehyde 3-phosphate. Reaction R01067.
Step 9: D-Fructose 6-phosphate <=> alpha-D-Glucose 6-phosphate. alpha-D-Glucose 6-phosphate <=> D-Fructose 6-phosphate (R13199, EC 5.3.1.9). Catalysed by glucose-6-phosphate isomerase: pgi (MHI61_21225).
Step 10: alpha-D-Glucose 6-phosphate <=> beta-D-Glucose 6-phosphate (R02739, EC 5.3.1.9). Catalysed by glucose-6-phosphate isomerase: pgi.

Further reactions
* D-Fructose 1,6-bisphosphate <=> D-Glyceraldehyde 3-phosphate. D-Fructose 1,6-bisphosphate <=> Glycerone phosphate + D-Glyceraldehyde 3-phosphate (R01068, EC 4.1.2.13). Catalysed by fructose-bisphosphate aldolase, class II: fba (MHI61_30715).
* alpha-D-Glucose 6-phosphate <=> beta-D-Fructose 6-phosphate (R02740, EC 5.3.1.9). Catalysed by glucose-6-phosphate isomerase: pgi.
* D-Glucono-1,5-lactone => D-Gluconic acid. D-Glucono-1,5-lactone + H2O <=> D-Gluconic acid (R01519, EC 3.1.1.17). Catalysed by gluconolactonase: MHI61_31875, MHI61_32515.
* D-Ribose <=> D-Ribose 5-phosphate. ATP + D-Ribose <=> ADP + D-Ribose 5-phosphate (R01051, EC 2.7.1.15). Catalysed by ribokinase: MHI61_13320, MHI61_32495.
* Deoxyribose <=> 2-Deoxy-D-ribose 5-phosphate. 2-Deoxy-D-ribose 5-phosphate + ADP <=> Deoxyribose + ATP (R02750, EC 2.7.1.15). Catalysed by ribokinase: MHI61_13320, MHI61_32495.
* D-Ribose 1,5-bisphosphate => 5-Phospho-alpha-D-ribose 1-diphosphate. D-Ribose 1,5-bisphosphate + ATP <=> 5-Phospho-alpha-D-ribose 1-diphosphate + ADP (R06836, EC 2.7.4.23). Catalysed by ribose 1,5-bisphosphokinase: phnN (MHI61_22985).

Modules complete in this genome
* Pentose phosphate pathway, oxidative phase, glucose-6P => ribulose-5P (M00006)
* Pentose phosphate pathway, non-oxidative phase, fructose-6P => ribose-5P (M00007)
* Entner-Doudoroff pathway, glucose-6P => glyceraldehyde-3P + pyruvate (M00008)
